One subsystem of AGORA2 Sarcina nov ERR2221238, a genome-scale metabolic model of Sarcina nov ERR2221238, version 2.01: 10 reactions and 8 genes.

reaction | equation | compartment | EC | gene rule | PMID
acyl-carrier protein synthase | apoprotein + CoA → acyl carrier protein + H+ + adenosine 3,5-bismonophosphate(4-) | cytosol | 2.7.8.7 | ERR2221238.contigs.RAST.CDS.2382 | -
3-methyl-2-oxobutanoate hydroxymethyltransferase | 3-methyl-2-oxobutanoate + H2O + 5,10-Methylenetetrahydrofolate → 2-Dehydropantoate + 5,6,7,8-Tetrahydrofolate | cytosol | 2.1.2.11 | ERR2221238.contigs.RAST.CDS.154 | -
2 dehydropantoate 2 reductase | 2-Dehydropantoate + H+ + NADPH ⇌ NADP+ + (R)-Pantoate | cytosol | 1.1.1.169 | ERR2221238.contigs.RAST.CDS.3621 | -
pantothenate synthase | beta-alanine + ATP + (R)-Pantoate → AMP + H+ + (R)-Pantothenate + Diphosphate | cytosol | 6.3.2.1 | ERR2221238.contigs.RAST.CDS.153 | -
Pantothenate Kinase | ATP + (R)-Pantothenate → D-4-Phosphopantothenate + ADP + H+ | cytosol | 2.7.1.33 | ERR2221238.contigs.RAST.CDS.2719 | -
Phosphopantothenate-Cysteine Ligase | D-4-Phosphopantothenate + ATP + L-cysteine → N-((R)-4-Phosphopantothenoyl)-L-cysteine + AMP + H+ + Diphosphate | cytosol | 6.3.2.-, 6.3.2.5 | ERR2221238.contigs.RAST.CDS.2802 | -
Phosphopantothenoylcysteine Decarboxylase | N-((R)-4-Phosphopantothenoyl)-L-cysteine + H+ → CO2 + Pantetheine 4-phosphate | cytosol | 4.1.1.36 | ERR2221238.contigs.RAST.CDS.2802 and ERR2221238.contigs.RAST.CDS.2802 | -
Phosphopantetheine Adenylyltransferase (Ec 2.7.7.3) | ATP + H+ + Pantetheine 4-phosphate → Dephospho-CoA + Diphosphate | cytosol | - | ERR2221238.contigs.RAST.CDS.2819 | -
Dephospho Coenzyme A Kinase | ATP + Dephospho-CoA → ADP + CoA + H+ | cytosol | 2.7.1.24 | ERR2221238.contigs.RAST.CDS.774 | -
(R)-4-Phosphopantothenate:L-Cysteine Ligase Ec:6.3.2.5 | D-4-Phosphopantothenate + CTP + L-cysteine → N-((R)-4-Phosphopantothenoyl)-L-cysteine + CMP + H+ + Diphosphate | cytosol | 6.3.2.5 | ERR2221238.contigs.RAST.CDS.2802 | -

Subsystem: CoA synthesis